One subsystem of Listeria_monocytogenes_4a_L99 (opencobra/cobratoolbox), a genome-scale metabolic model of Listeria monocytogenes: 11 reactions and 5 genes.

1. dCMP deaminase, EC 3.5.4.12
   H2O + H+ + dCMP ⇌ Ammonium + dUMP  (cytosol)
   Genes: 565047.3.peg.1560

2. 5'-nucleotidase (dUMP), EC 3.1.3.5, 3.1.3.89
   H2O + dUMP → phosphate + Deoxyuridine  (cytosol)
   Genes: 565047.3.peg.155

3. dUTP diphosphatase, EC 3.6.1.-, 3.6.1.23, 3.6.1.9
   H2O + dUTP → H+ + Diphosphate + dUMP  (cytosol)
   Genes: 565047.3.peg.1770

4. 5'-nucleotidase (UMP), EC 3.1.3.5
   H2O + UMP → phosphate + Uridine  (cytosol)
   Genes: 565047.3.peg.155

5. pyrimidine-nucleoside phosphorylase (uracil), EC 2.4.2.2, 2.4.2.3
   phosphate + Uridine ⇌ uracil + alpha-D-Ribose 1-phosphate  (cytosol)
   Genes: 565047.3.peg.2070

6. pyrimidine nucleoside phosphorylase cytosine
   cytosine + alpha-D-Ribose 1-phosphate ⇌ phosphate + Cytidine  (cytosol)
   Genes: 565047.3.peg.2070

7. cytidine deaminase, EC 3.5.4.5
   H2O + H+ + Cytidine → Ammonium + Uridine  (cytosol)
   Genes: 565047.3.peg.1540

8. 5'-nucleotidase (dCMP), EC 3.1.3.5, 3.1.3.89
   H2O + dCMP → phosphate + Deoxycytidine  (cytosol)
   Genes: 565047.3.peg.155

9. deoxycytidine deaminase, EC 3.5.4.5
   H2O + H+ + Deoxycytidine → Ammonium + Deoxyuridine  (cytosol)
   Genes: 565047.3.peg.1540

10. 5'-nucleotidase (CMP), EC 3.1.3.5, 3.1.3.91
   H2O + CMP → phosphate + Cytidine  (cytosol)
   Genes: 565047.3.peg.155

11. 5'-nucleotidase (dTMP), EC 3.1.3.35, 3.1.3.5, 3.1.3.89
   H2O + dTMP → phosphate + Thymidine  (cytosol)
   Genes: 565047.3.peg.155

Genes: 565047.3.peg.1540, 565047.3.peg.1560, 565047.3.peg.1770, 565047.3.peg.155, 565047.3.peg.2070

Subsystem: Pyrimidine catabolism